Fructose and mannose metabolism in an organism or community that the file does not name
Subsystem of model_spneumoniaeR6 (BioSystemsUM/biomeneco), a genome-scale metabolic model of an organism or community that the file does not name. It holds 6 reactions and 8 genes.

- D-Mannose 6-phosphate ⇌ beta-D-Fructose 6-phosphate in the inlasmic. D-Mannose6-phosphate<=>beta-D-Fructose6-phosphate (EC 5.3.1.8), encoded by pmi.
- beta-D-Fructose 6-phosphate + ATP → ADP + beta-D-Fructose 1,6-bisphosphate in the inlasmic. ATP+beta-D-Fructose6-phosphate=>ADP+beta-D-Fructose1,6-bisphosphate (EC 2.7.1.11), encoded by pfkA or fruB or lacC.
- beta-D-Fructose 1,6-bisphosphate ⇌ D-Glyceraldehyde 3-phosphate + Glycerone phosphate in the inlasmic. beta-D-Fructose1,6-bisphosphate<=>Glyceronephosphate+D-Glyceraldehyde3-phosphate (EC 4.1.2.13), encoded by fba.
- D-Glyceraldehyde 3-phosphate ⇌ Glycerone phosphate in the inlasmic. D-Glyceraldehyde3-phosphate<=>Glyceronephosphate (EC 5.3.1.1), encoded by tpiA.
- D-Mannitol 1-phosphate + NAD+ ⇌ NADH + H+ + beta-D-Fructose 6-phosphate in the inlasmic. D-Mannitol1-phosphate+NAD+<=>beta-D-Fructose6-phosphate+NADH+H+ (EC 1.1.1.17), encoded by mtlD.
- beta-D-Fructose + ATP → beta-D-Fructose 6-phosphate + ADP in the inlasmic. ATP+beta-D-Fructose=>ADP+beta-D-Fructose6-phosphate (EC 2.7.1.1, 2.7.1.4), encoded by scrK.